One subsystem of GCA_900537995.1 (dienerlab/2026_strain_course), a genome-scale metabolic model of an organism or community that the file does not name: 4 reactions and 8 genes.

1. ATP phosphohydrolase (protein-secreting), EC 7.1.2.2
   H2O + ATP => Phosphate + H+ + ADP  (cytosol)
   Genes: LR027880_1_1022 or LR027880_1_191 or LR027880_1_3864 or LR027880_1_1713 or LR027880_1_2963 or LR027880_1_3373 or LR027880_1_774

2. Teichoic acid (unsubstituted) export, EC 7.5.2.4
   Prenol-45n teichoic acid + Peptidoglycan polymer (n-1 subunits) <=> H+ + Undecaprenylphosphate + glycerol teichoic acid (n=45), linked, unsubstituted  (cytosol)
   Genes: LR027880_1_729 or LR027880_1_774

3. Teichoic acid (glucose substituted) export, EC 7.5.2.4
   Peptidoglycan polymer (n-1 subunits) + Prenol-45n teichoic acid-glucose substituted <=> H+ + Undecaprenylphosphate + glycerol teichoic acid (n=45), linked, glucose substituted  (cytosol)
   Genes: LR027880_1_729 or LR027880_1_774

4. Teichoic acid (D-alanine substituted) export, EC 7.5.2.4
   Peptidoglycan polymer (n-1 subunits) + Prenol-45n teichoic acid-alanine substituted <=> H+ + Undecaprenylphosphate + glycerol teichoic acid (n=45), linked, D-ala substituted  (cytosol)
   Genes: LR027880_1_729 or LR027880_1_774

Genes: LR027880_1_1022, LR027880_1_191, LR027880_1_3864, LR027880_1_1713, LR027880_1_2963, LR027880_1_3373, LR027880_1_774, LR027880_1_729

Subsystem: poly(ribitol phosphate) wall teichoic acid biosynthesis I (B. subtilis)